Pathway: Biosynthesis of secondary metabolites - Planococcus versutus (part 2 of 2)
KEGG pathway pll01110
Organism: Planococcus versutus (Prokaryotes > Bacteria > Bacilli > Planococcus)
Genes are placed on KEGG's reference pathway by orthology. The organism may not use every step.

[Further reactions]
  trans,trans-Farnesyl diphosphate <=> di-trans,poly-cis-Undecaprenyl diphosphate. trans,trans-Farnesyl diphosphate + 8 Isopentenyl diphosphate <=> di-trans,poly-cis-Undecaprenyl diphosphate + 8 Diphosphate (R06447, EC 2.5.1.31). Catalysed by undecaprenyl diphosphate synthase: I858_013365.
  trans,trans-Farnesyl diphosphate <=> all-trans-Heptaprenyl diphosphate. trans,trans-Farnesyl diphosphate + 4 Isopentenyl diphosphate <=> all-trans-Heptaprenyl diphosphate + 4 Diphosphate (R09247, EC 2.5.1.30). Catalysed by heptaprenyl diphosphate synthase component 1: I858_013955; heptaprenyl diphosphate synthase component 2: I858_013965.
  Acyl-carrier protein + Malonyl-CoA <=> Malonyl-[acyl-carrier protein]. Malonyl-CoA + Acyl-carrier protein <=> CoA + Malonyl-[acyl-carrier protein] (R01626, EC 2.3.1.39). Catalysed by [acyl-carrier-protein] S-malonyltransferase: I858_013220.
  Acetyl-CoA <=> Malonyl-CoA. ATP + Acetyl-CoA + HCO3- <=> ADP + Orthophosphate + Malonyl-CoA (R00742, EC 6.4.1.2). Catalysed by acetyl-CoA carboxylase, biotin carboxylase subunit: I858_012905; acetyl-CoA carboxylase carboxyl transferase subunit alpha: I858_001365; acetyl-CoA carboxylase carboxyl transferase subunit beta: I858_001370; acetyl-CoA carboxylase biotin carboxyl carrier protein: I858_012910, I858_015350.
  Acetaldehyde <=> Acetate. Acetaldehyde + NAD+ + H2O <=> Acetate + NADH + H+ (R00710, EC 1.2.1.3). Catalysed by aldehyde dehydrogenase (NAD+): I858_003530, I858_012450.
  Acetate <=> Acetyl-CoA. ATP + Acetate + CoA <=> AMP + Diphosphate + Acetyl-CoA (R00235, EC 6.2.1.1). Catalysed by acetyl-CoA synthetase: I858_001470, I858_001530.
  Propanoyl-CoA + Acetyl-CoA <=> 2-Methylacetoacetyl-CoA. Propanoyl-CoA + Acetyl-CoA <=> CoA + 2-Methylacetoacetyl-CoA (R00927, EC 2.3.1.16). Catalysed by acetyl-CoA acyltransferase: I858_002360, I858_005540.
  Acetaldehyde <=> Acetate. Acetaldehyde + NADP+ + H2O <=> Acetate + NADPH + H+ (R00711, EC 1.2.1.-). Catalysed by aldehyde dehydrogenase: I858_009465.
  Malonyl-CoA <=> Dodecanoyl-[acyl-carrier protein]. Malonyl-CoA + Acetyl-CoA <=> Dodecanoyl-[acyl-carrier protein] (R11671). Catalysed by 3-oxoacyl-[acyl-carrier protein] reductase: I858_003535, I858_004130, I858_005855, I858_013225, I858_013505; enoyl-[acyl-carrier protein] reductase I: I858_012385; [acyl-carrier-protein] S-malonyltransferase: I858_013220.
  L-Aspartate <=> Oxaloacetate. L-Aspartate + 2-Oxoglutarate <=> Oxaloacetate + L-Glutamate (R00355, EC 2.6.1.1). Catalysed by aspartate aminotransferase: I858_014100.
  Oxaloacetate <=> Phosphoenolpyruvate. ATP + Oxaloacetate <=> ADP + Phosphoenolpyruvate + CO2 (R00341, EC 4.1.1.49). Catalysed by phosphoenolpyruvate carboxykinase (ATP): I858_001890.
  sn-Glycerol 1-phosphate <=> Heptaprenylglyceryl phosphate. sn-Glycerol 1-phosphate + all-trans-Heptaprenyl diphosphate <=> Heptaprenylglyceryl phosphate + Diphosphate (R12699, EC 2.5.1.-). Catalysed by heptaprenylglyceryl phosphate synthase: I858_003380.
  Heptaprenylglycerol <=> Diacetylheptaprenylglycerol. Heptaprenylglycerol + 2 Acetyl-CoA <=> Diacetylheptaprenylglycerol + 2 CoA (R12701, EC 2.3.1.-). Catalysed by heptaprenylglycerol acetyltransferase: I858_002545.
  Pyruvate <=> Phosphoenolpyruvate. ATP + Pyruvate <=> ADP + Phosphoenolpyruvate (R00200, EC 2.7.1.40). Catalysed by pyruvate kinase: I858_001355.
  Pyruvate <=> Acetyl-CoA. Pyruvate + CoA + NAD+ <=> Acetyl-CoA + CO2 + NADH + H+ (R00209, EC 1.2.1.104). Catalysed by pyruvate dehydrogenase E1 component subunit alpha: I858_004725, I858_012690; pyruvate dehydrogenase E1 component subunit beta: I858_004720, I858_012695; dihydrolipoyl dehydrogenase: I858_012705, I858_015445; pyruvate dehydrogenase E2 component (dihydrolipoyllysine-residue acetyltransferase): I858_004715, I858_012700.
  Sinapyl alcohol <=> Syringyl lignin (R03919, EC 1.11.1.21). Catalysed by catalase-peroxidase: I858_008025.
  Dopamine <=> 3,4-Dihydroxyphenylacetaldehyde. Dopamine + H2O + Oxygen <=> 3,4-Dihydroxyphenylacetaldehyde + Ammonia + Hydrogen peroxide (R04300, EC 1.4.3.4). Catalysed by monoamine oxidase: I858_001785.
  L-Tyrosine <=> 3-(4-Hydroxyphenyl)pyruvate. L-Tyrosine + 2-Oxoglutarate <=> 3-(4-Hydroxyphenyl)pyruvate + L-Glutamate (R00734, EC 2.6.1.1, 2.6.1.9). Catalysed by aspartate aminotransferase: I858_014100; histidinol-phosphate aminotransferase: I858_006395.
  Coniferyl alcohol <=> Guaiacyl lignin (R02596, EC 1.11.1.21). Catalysed by catalase-peroxidase: I858_008025.
  4-Coumaryl alcohol <=> p-Hydroxyphenyl lignin (R04007, EC 1.11.1.21). Catalysed by catalase-peroxidase: I858_008025.
  Dimethylallyl diphosphate <=> tRNA containing 6-isopentenyladenosine. Dimethylallyl diphosphate + tRNA adenine <=> Diphosphate + tRNA containing 6-isopentenyladenosine (R01122, EC 2.5.1.75). Catalysed by tRNA dimethylallyltransferase: I858_013565.
  Dimethylallyl diphosphate <=> 1-Hydroxy-2-methyl-2-butenyl 4-diphosphate. Dimethylallyl diphosphate + 2 Oxidized ferredoxin + H2O <=> 1-Hydroxy-2-methyl-2-butenyl 4-diphosphate + 2 Reduced ferredoxin + 2 H+ (R08210, EC 1.17.7.4). Catalysed by 4-hydroxy-3-methylbut-2-en-1-yl diphosphate reductase: I858_015140.
  L-Valine <=> 3-Methyl-2-oxobutanoic acid. L-Valine + H2O + NAD+ <=> 3-Methyl-2-oxobutanoic acid + Ammonia + NADH + H+ (R01434, EC 1.4.1.9). Catalysed by leucine dehydrogenase: I858_015435.
  L-Isoleucine <=> (S)-3-Methyl-2-oxopentanoic acid. L-Isoleucine + NAD+ + H2O <=> (S)-3-Methyl-2-oxopentanoic acid + Ammonia + NADH + H+ (R02196, EC 1.4.1.9). Catalysed by leucine dehydrogenase: I858_015435.
  2-Oxoglutarate <=> Succinyl-CoA. 2-Oxoglutarate + CoA + NAD+ <=> Succinyl-CoA + CO2 + NADH + H+ (R08549, EC 1.2.1.105). Catalysed by 2-oxoglutarate dehydrogenase E1 component: I858_014695; dihydrolipoyl dehydrogenase: I858_012705, I858_015445; 2-oxoglutarate dehydrogenase E2 component (dihydrolipoamide succinyltransferase): I858_014700.
  Uroporphyrinogen I <=> Coproporphyrinogen I. Uroporphyrinogen I <=> Coproporphyrinogen I + 4 CO2 (R04972, EC 4.1.1.37). Catalysed by uroporphyrinogen decarboxylase: I858_002670.
  Coproporphyrinogen III <=> Coproporphyrin III. Coproporphyrinogen III + 3 Oxygen <=> Coproporphyrin III + 3 Hydrogen peroxide (R04178, EC 1.3.3.15). Catalysed by protoporphyrinogen/coproporphyrinogen III oxidase: I858_002660, I858_006245.
  Heme <=> Heme O. Heme + H2O + trans,trans-Farnesyl diphosphate <=> Heme O + Diphosphate (R07411, EC 2.5.1.141). Catalysed by heme o synthase: I858_012795.
  Heme O <=> Heme A. Heme O + H2O + 2 Acceptor <=> Heme A + 2 Reduced acceptor (R07412, EC 1.17.99.9). Catalysed by heme a synthase: I858_012790.
  Heme <=> 5-Oxo-delta-bilirubin. Heme + 5 Reduced acceptor + 4 Oxygen <=> 5-Oxo-delta-bilirubin + Fe2+ + Formaldehyde + 5 Acceptor + 4 H2O (R10468, EC 1.14.99.48). Catalysed by heme oxygenase (staphylobilin-producing): I858_008175.
  3-Phospho-D-glycerate <=> 3-Phospho-D-glyceroyl phosphate. ATP + 3-Phospho-D-glycerate <=> ADP + 3-Phospho-D-glyceroyl phosphate (R01512, EC 2.7.2.3). Catalysed by phosphoglycerate kinase: I858_002440.
  3-Phospho-D-glycerate <=> 3-Phosphonooxypyruvate. 3-Phospho-D-glycerate + NAD+ <=> 3-Phosphonooxypyruvate + NADH + H+ (R01513, EC 1.1.1.95). Catalysed by D-3-phosphoglycerate dehydrogenase / 2-oxoglutarate reductase: I858_008590, I858_009910.
  L-Serine <=> Pyruvate. L-Serine <=> Pyruvate + Ammonia (R00220, EC 4.3.1.17, 4.3.1.19). Catalysed by L-serine dehydratase: I858_013195, I858_013200; threonine dehydratase: I858_015965.
  L-Serine <=> O-Phospho-L-serine. O-Phospho-L-serine + H2O <=> L-Serine + Orthophosphate (R00582, EC 3.1.3.3). Catalysed by phosphoserine phosphatase: I858_009915.
  L-Cystathionine <=> L-Cysteine. L-Cystathionine + H2O <=> L-Cysteine + Ammonia + 2-Oxobutanoate (R01001, EC 4.4.1.1). Catalysed by cystathionine gamma-lyase / homocysteine desulfhydrase: I858_010425.
  L-Cystathionine <=> L-Homocysteine. L-Cystathionine + H2O <=> L-Homocysteine + Ammonia + Pyruvate (R01286, EC 4.4.1.13). Catalysed by cysteine-S-conjugate beta-lyase: I858_008820, I858_009610.
  2-(2'-Methylthio)ethylmalic acid <=> 3-(2'-Methylthio)ethylmalic acid (R08620, EC 4.2.1.170). Catalysed by 3-isopropylmalate/(R)-2-methylmalate dehydratase large subunit: I858_004540, I858_007215.
  2-Oxo-5-methylthiopentanoic acid <=> Homomethionine. 2-Oxo-5-methylthiopentanoic acid + L-Amino acid <=> Homomethionine + 2-Oxo acid (R08622, EC 2.6.1.-). Catalysed by branched-chain amino acid aminotransferase: I858_007245, I858_008110.
  D-Glycerate <=> 2-Phospho-D-glycerate. D-Glycerate + ATP <=> 2-Phospho-D-glycerate + ADP (R08572, EC 2.7.1.165). Catalysed by glycerate 2-kinase: I858_004170.
  2-Phospho-D-glycerate <=> Phosphoenolpyruvate. 2-Phospho-D-glycerate <=> Phosphoenolpyruvate + H2O (R00658, EC 4.2.1.11). Catalysed by enolase 1/2/3: I858_002425.
  2-Phospho-D-glycerate <=> 3-Phospho-D-glycerate (R01518, EC 5.4.2.11, 5.4.2.12). Catalysed by 2,3-bisphosphoglycerate-dependent phosphoglycerate mutase: I858_009685; 2,3-bisphosphoglycerate-independent phosphoglycerate mutase: I858_002430; 2,3-bisphosphoglycerate-dependent phosphoglycerate mutase: I858_008185.
  Ammonia <=> L-Glutamine. L-Glutamine + H2O <=> L-Glutamate + Ammonia (R00256, EC 3.5.1.2, 6.3.5.5). Catalysed by glutaminase: I858_010095; carbamoyl-phosphate synthase large subunit: I858_013060; carbamoyl-phosphate synthase small subunit: I858_013055; phosphoribosylformylglycinamidine synthase subunit PurQ / glutaminase: I858_003435.
  L-Proline <=> (S)-1-Pyrroline-5-carboxylate. L-Proline + NAD+ <=> (S)-1-Pyrroline-5-carboxylate + NADH + H+ (R01248, EC 1.5.1.2). Catalysed by pyrroline-5-carboxylate reductase: I858_015520.
  L-Proline <=> (S)-1-Pyrroline-5-carboxylate. L-Proline + NADP+ <=> (S)-1-Pyrroline-5-carboxylate + NADPH + H+ (R01251, EC 1.5.1.2). Catalysed by pyrroline-5-carboxylate reductase: I858_015520.
  L-Proline <=> (S)-1-Pyrroline-5-carboxylate. L-Proline + Quinone <=> (S)-1-Pyrroline-5-carboxylate + Hydroquinone (R01253, EC 1.5.5.2). Catalysed by proline dehydrogenase: I858_000180, I858_006165.
  ATP + Glycerol <=> ADP + sn-Glycerol 3-phosphate (R00847, EC 2.7.1.30). Catalysed by glycerol kinase: I858_011655.
  Links D-Glyceraldehyde and D-Glycerate. D-Glyceraldehyde + NAD+ + H2O <=> D-Glycerate + NADH + H+ (R01752, EC 1.2.1.3). Catalysed by aldehyde dehydrogenase (NAD+): I858_003530, I858_012450.
  CDP-diacylglycerol <=> Phosphatidylserine. CDP-diacylglycerol + L-Serine <=> CMP + Phosphatidylserine (R01800, EC 2.7.8.8). Catalysed by CDP-diacylglycerol---serine O-phosphatidyltransferase: I858_000675.
  Phosphatidylserine <=> Phosphatidylethanolamine. Phosphatidylserine <=> Phosphatidylethanolamine + CO2 (R02055, EC 4.1.1.65). Catalysed by phosphatidylserine decarboxylase: I858_000670.
  Phosphatidate <=> CDP-diacylglycerol. CTP + Phosphatidate <=> Diphosphate + CDP-diacylglycerol (R01799, EC 2.7.7.41). Catalysed by phosphatidate cytidylyltransferase: I858_013370.
  Phosphatidate <=> 1-Acyl-sn-glycerol 3-phosphate. Phosphatidate + CoA <=> 1-Acyl-sn-glycerol 3-phosphate + Acyl-CoA (R02241, EC 2.3.1.51). Catalysed by 1-acyl-sn-glycerol-3-phosphate acyltransferase: I858_013905, I858_014620.
  1,2-Diacyl-sn-glycerol <=> Phosphatidate. ATP + 1,2-Diacyl-sn-glycerol <=> ADP + Phosphatidate (R02240, EC 2.7.1.107). Catalysed by diacylglycerol kinase (ATP): I858_001630, I858_003340, I858_005360.
  ADP <=> ATP. ATP + NDP <=> ADP + Nucleoside triphosphate (R00331, EC 2.7.4.6). Catalysed by nucleoside-diphosphate kinase: I858_013970.
  L-Ornithine <=> L-Glutamate 5-semialdehyde. L-Ornithine + 2-Oxoglutarate <=> L-Glutamate 5-semialdehyde + L-Glutamate (R00667, EC 2.6.1.13). Catalysed by ornithine--oxo-acid transaminase: I858_002110.
  S-Adenosylmethioninamine + Putrescine <=> Spermidine. S-Adenosylmethioninamine + Putrescine <=> 5'-Methylthioadenosine + Spermidine (R01920, EC 2.5.1.16). Catalysed by spermidine synthase: I858_010550.
  sn-Glycerol 3-phosphate <=> Glycerone phosphate. sn-Glycerol 3-phosphate + NAD+ <=> Glycerone phosphate + NADH + H+ (R00842, EC 1.1.1.94). Catalysed by glycerol-3-phosphate dehydrogenase (NAD(P)+): I858_013925.
  sn-Glycerol 3-phosphate <=> Glycerone phosphate. sn-Glycerol 3-phosphate + NADP+ <=> Glycerone phosphate + NADPH + H+ (R00844, EC 1.1.1.94). Catalysed by glycerol-3-phosphate dehydrogenase (NAD(P)+): I858_013925.
  sn-Glycerol 3-phosphate <=> Glycerone phosphate. sn-Glycerol 3-phosphate + FAD <=> Glycerone phosphate + FADH2 (R00848, EC 1.1.5.3). Catalysed by glycerol-3-phosphate dehydrogenase: I858_011660.
  sn-Glycerol 3-phosphate <=> 1-Acyl-sn-glycerol 3-phosphate. Acyl phosphate + sn-Glycerol 3-phosphate <=> 1-Acyl-sn-glycerol 3-phosphate + Orthophosphate (R12241, EC 2.3.1.275). Catalysed by acyl phosphate:glycerol-3-phosphate acyltransferase: I858_010180, I858_010345, I858_015945.
  D-Ribulose 5-phosphate <=> D-Xylulose 5-phosphate (R01529, EC 5.1.3.1). Catalysed by ribulose-phosphate 3-epimerase: I858_013170.
  2-Polyprenyl-6-methoxy-1,4-benzoquinone <=> 2-Polyprenyl-3-methyl-6-methoxy-1,4-benzoquinone. 2-Polyprenyl-6-methoxy-1,4-benzoquinone + S-Adenosyl-L-methionine <=> 2-Polyprenyl-3-methyl-6-methoxy-1,4-benzoquinone + S-Adenosyl-L-homocysteine (R08774). Catalysed by demethylmenaquinone methyltransferase / 2-methoxy-6-polyprenyl-1,4-benzoquinol methylase: I858_013960.
  D-Fructose 6-phosphate <=> D-Fructose 1,6-bisphosphate. ATP + D-Fructose 6-phosphate <=> ADP + D-Fructose 1,6-bisphosphate (R00756, EC 2.7.1.11). Catalysed by 6-phosphofructokinase 1: I858_001360.
  D-Fructose 1,6-bisphosphate <=> Glycerone phosphate + D-Glyceraldehyde 3-phosphate (R01068, EC 4.1.2.13). Catalysed by fructose-bisphosphate aldolase, class I: I858_003855; fructose-bisphosphate aldolase, class II: I858_010700.
  D-Glyceraldehyde 3-phosphate <=> Glycerone phosphate (R01015, EC 5.3.1.1). Catalysed by triosephosphate isomerase (TIM): I858_002435.
  D-Glyceraldehyde 3-phosphate <=> 3-Phospho-D-glyceroyl phosphate. D-Glyceraldehyde 3-phosphate + Orthophosphate + NAD+ <=> 3-Phospho-D-glyceroyl phosphate + NADH + H+ (R01061, EC 1.2.1.12, 1.2.1.59). Catalysed by glyceraldehyde 3-phosphate dehydrogenase (phosphorylating): I858_002445; glyceraldehyde-3-phosphate dehydrogenase (NAD(P)+) (phosphorylating): I858_001285.
  D-Glyceraldehyde 3-phosphate <=> 3-Phospho-D-glyceroyl phosphate. D-Glyceraldehyde 3-phosphate + Orthophosphate + NADP+ <=> 3-Phospho-D-glyceroyl phosphate + NADPH + H+ (R01063, EC 1.2.1.59). Catalysed by glyceraldehyde-3-phosphate dehydrogenase (NAD(P)+) (phosphorylating): I858_001285.
  D-Glyceraldehyde 3-phosphate + D-Fructose 6-phosphate <=> D-Erythrose 4-phosphate + D-Xylulose 5-phosphate. D-Fructose 6-phosphate + D-Glyceraldehyde 3-phosphate <=> D-Erythrose 4-phosphate + D-Xylulose 5-phosphate (R01067, EC 2.2.1.1). Catalysed by transketolase: I858_013640.
  D-Glyceraldehyde 3-phosphate + Sedoheptulose 7-phosphate <=> D-Xylulose 5-phosphate + D-Ribose 5-phosphate. Sedoheptulose 7-phosphate + D-Glyceraldehyde 3-phosphate <=> D-Ribose 5-phosphate + D-Xylulose 5-phosphate (R01641, EC 2.2.1.1). Catalysed by transketolase: I858_013640.
  D-Ribose 5-phosphate <=> 5-Phospho-alpha-D-ribose 1-diphosphate. ATP + D-Ribose 5-phosphate <=> AMP + 5-Phospho-alpha-D-ribose 1-diphosphate (R01049, EC 2.7.6.1). Catalysed by ribose-phosphate pyrophosphokinase: I858_007580, I858_008810.
  D-Ribose 5-phosphate <=> D-Ribulose 5-phosphate (R01056, EC 5.3.1.6). Catalysed by ribose 5-phosphate isomerase B: I858_010755.
  D-Glyceraldehyde 3-phosphate + Sedoheptulose 7-phosphate <=> D-Erythrose 4-phosphate + D-Fructose 6-phosphate. Sedoheptulose 7-phosphate + D-Glyceraldehyde 3-phosphate <=> D-Erythrose 4-phosphate + D-Fructose 6-phosphate (R08575, EC 2.2.1.2). Catalysed by transaldolase: I858_010705.
  D-Fructose 6-phosphate <=> D-Fructose 1,6-bisphosphate. D-Fructose 1,6-bisphosphate + H2O <=> D-Fructose 6-phosphate + Orthophosphate (R00762, EC 3.1.3.11). Catalysed by fructose-1,6-bisphosphatase II: I858_010715; fructose-1,6-bisphosphatase III: I858_015975.
  L-2-Aminoadipate <=> 2-Oxoadipate. L-2-Aminoadipate + 2-Oxoglutarate <=> 2-Oxoadipate + L-Glutamate (R01939, EC 2.6.1.39). Catalysed by 2-aminoadipate transaminase: I858_003865.
  2-Oxoadipate <=> Glutaryl-CoA. 2-Oxoadipate + CoA + NAD+ <=> Glutaryl-CoA + CO2 + NADH + H+ (R01933, EC 1.2.1.-). Catalysed by dihydrolipoyl dehydrogenase: I858_012705, I858_015445; 2-oxoglutarate dehydrogenase E2 component (dihydrolipoamide succinyltransferase): I858_014700.
  Indole <=> L-Tryptophan. L-Serine + Indole <=> L-Tryptophan + H2O (R00674, EC 4.2.1.20). Catalysed by tryptophan synthase alpha chain: I858_005500; tryptophan synthase beta chain: I858_005505.
  S-Adenosyl-L-methionine <=> S-Adenosylmethioninamine. S-Adenosyl-L-methionine + H+ <=> S-Adenosylmethioninamine + CO2 (R00178, EC 4.1.1.50). Catalysed by S-adenosylmethionine decarboxylase: I858_001280.
  2,3,4,5-Tetrahydrodipicolinate <=> N-Acetyl-L-2-amino-6-oxopimelate. 2,3,4,5-Tetrahydrodipicolinate + Acetyl-CoA + H2O <=> N-Acetyl-L-2-amino-6-oxopimelate + CoA (R04364, EC 2.3.1.89). Catalysed by tetrahydrodipicolinate N-acetyltransferase: I858_012575.
  L-Arginine <=> Urea + L-Ornithine. L-Arginine + H2O <=> L-Ornithine + Urea (R00551, EC 3.5.3.1). Catalysed by arginase: I858_006945.
  L-Arginine <=> Agmatine. L-Arginine <=> Agmatine + CO2 (R00566, EC 4.1.1.19). Catalysed by arginine decarboxylase: I858_012715.
  Agmatine <=> Putrescine. Agmatine + H2O <=> Putrescine + Urea (R01157, EC 3.5.3.11). Catalysed by agmatinase: I858_010555.
  Propanoyl-CoA <=> (S)-Methylmalonyl-CoA. ATP + Propanoyl-CoA + HCO3- <=> ADP + Orthophosphate + (S)-Methylmalonyl-CoA (R01859, EC 6.4.1.3). Catalysed by propionyl-CoA carboxylase beta subunit: I858_015495.
  Prephenate <=> 3-(4-Hydroxyphenyl)pyruvate. Prephenate + NAD+ <=> 3-(4-Hydroxyphenyl)pyruvate + CO2 + NADH + H+ (R01728, EC 1.3.1.12). Catalysed by prephenate dehydrogenase: I858_013990.
  Isocitrate <=> Oxalosuccinate. Isocitrate + NADP+ <=> Oxalosuccinate + NADPH + H+ (R01899, EC 1.1.1.42). Catalysed by isocitrate dehydrogenase: I858_001340.
  Oxalosuccinate <=> 2-Oxoglutarate. Oxalosuccinate <=> 2-Oxoglutarate + CO2 (R00268, EC 1.1.1.42). Catalysed by isocitrate dehydrogenase: I858_001340.
  (S)-Malate <=> Oxaloacetate. (S)-Malate + Quinone <=> Oxaloacetate + Hydroquinone (R00361, EC 1.1.5.4). Catalysed by malate dehydrogenase (quinone): I858_008065.
  (S)-Malate <=> Fumarate. (S)-Malate <=> Fumarate + H2O (R01082, EC 4.2.1.2). Catalysed by fumarate hydratase subunit alpha: I858_009855; fumarate hydratase subunit beta: I858_009860; fumarate hydratase, class II: I858_005715.
  D-Glucose 1-phosphate <=> alpha-D-Glucose 6-phosphate (R00959, EC 5.4.2.2). Catalysed by phosphoglucomutase: I858_002850.
  alpha-D-Glucose 6-phosphate <=> beta-D-Glucose 6-phosphate (R02739, EC 5.3.1.9). Catalysed by glucose-6-phosphate isomerase: I858_003595.
  D-Glucono-1,5-lactone 6-phosphate <=> 6-Phospho-D-gluconate. D-Glucono-1,5-lactone 6-phosphate + H2O <=> 6-Phospho-D-gluconate (R02035, EC 3.1.1.31). Catalysed by 6-phosphogluconolactonase: I858_006145.
  6-Phospho-D-gluconate <=> D-Ribulose 5-phosphate. 6-Phospho-D-gluconate + NADP+ <=> D-Ribulose 5-phosphate + CO2 + NADPH + H+ (R01528, EC 1.1.1.44). Catalysed by 6-phosphogluconate dehydrogenase: I858_008210.
  6-Phospho-D-gluconate <=> D-Ribulose 5-phosphate. 6-Phospho-D-gluconate + NAD+ <=> D-Ribulose 5-phosphate + CO2 + NADH + H+ (R10221, EC 1.1.1.343). Catalysed by 6-phosphogluconate dehydrogenase: I858_008210.
  alpha-D-Glucose 6-phosphate <=> beta-D-Fructose 6-phosphate (R02740, EC 5.3.1.9). Catalysed by glucose-6-phosphate isomerase: I858_003595.
  alpha-D-Glucose 6-phosphate <=> D-Fructose 6-phosphate (R13199, EC 5.3.1.9). Catalysed by glucose-6-phosphate isomerase: I858_003595.
  D-Glucose 1-phosphate <=> D-Glucose 6-phosphate (R08639, EC 5.4.2.2). Catalysed by phosphoglucomutase: I858_002850.
  D-Glucose 6-phosphate <=> D-Glucose. ATP + D-Glucose <=> ADP + D-Glucose 6-phosphate (R00299, EC 2.7.1.2). Catalysed by glucokinase: I858_004800.
  D-Gluconic acid <=> 6-Phospho-D-gluconate. ATP + D-Gluconic acid <=> ADP + 6-Phospho-D-gluconate (R01737, EC 2.7.1.12). Catalysed by gluconokinase: I858_008220.
  D-Glucose 6-phosphate <=> D-Fructose 6-phosphate (R00771, EC 5.3.1.9). Catalysed by glucose-6-phosphate isomerase: I858_003595.
  1D-myo-Inositol 3-phosphate <=> myo-Inositol. 1D-myo-Inositol 3-phosphate + H2O <=> myo-Inositol + Orthophosphate (R01187, EC 3.1.3.25). Catalysed by myo-inositol-1(or 4)-monophosphatase: I858_012740.
  Starch <=> D-Glucose 1-phosphate. Starch + Orthophosphate <=> Amylose + D-Glucose 1-phosphate (R02111, EC 2.4.1.1). Catalysed by glycogen phosphorylase: I858_006110.
  Starch <=> Maltose + Dextrin. Starch <=> Dextrin + Maltose (R02112, EC 3.2.1.133). Catalysed by cyclomaltodextrinase / maltogenic alpha-amylase / neopullulanase: I858_012205.
  Maltodextrin <=> Maltose. Maltodextrin + H2O <=> Maltose (R11262, EC 3.2.1.133). Catalysed by cyclomaltodextrinase / maltogenic alpha-amylase / neopullulanase: I858_012205.
  L-Homoserine <=> O-Succinyl-L-homoserine. Succinyl-CoA + L-Homoserine <=> CoA + O-Succinyl-L-homoserine (R01777, EC 2.3.1.46). Catalysed by homoserine O-acetyltransferase/O-succinyltransferase: I858_010190.
  Succinate <=> Succinyl-CoA. ATP + Succinate + CoA <=> ADP + Orthophosphate + Succinyl-CoA (R00405, EC 6.2.1.5). Catalysed by succinyl-CoA synthetase alpha subunit: I858_013305; succinyl-CoA synthetase beta subunit: I858_013300.
  Succinate <=> Fumarate. Quinone + Succinate <=> Hydroquinone + Fumarate (R02164, EC 1.3.5.1). Catalysed by succinate dehydrogenase flavoprotein subunit: I858_001115; succinate dehydrogenase iron-sulfur subunit: I858_001110, I858_014400; succinate dehydrogenase cytochrome b subunit: I858_001120.
  Succinate <=> Succinyl-CoA. Succinyl-CoA + Acetate <=> Acetyl-CoA + Succinate (R10343, EC 2.8.3.18). Catalysed by succinyl-CoA:acetate CoA-transferase: I858_009220.
  L-Threonine <=> Glycine. L-Threonine <=> Glycine + Acetaldehyde (R00751, EC 4.1.2.48). Catalysed by threonine aldolase: I858_011345.
  L-Threonine <=> 2-Oxobutanoate. L-Threonine <=> 2-Oxobutanoate + Ammonia (R00996, EC 4.3.1.19). Catalysed by threonine dehydratase: I858_015965.
  Penicillin <=> 6-Aminopenicillanate. Penicillin + H2O <=> Carboxylate + 6-Aminopenicillanate (R02170, EC 3.5.1.11). Catalysed by penicillin G amidase: I858_005445.
  Fe-coproporphyrin III <=> Coproporphyrin III. Fe-coproporphyrin III + 2 H+ <=> Coproporphyrin III + Fe2+ (R11329, EC 4.99.1.9). Catalysed by protoporphyrin/coproporphyrin ferrochelatase: I858_002665.
  Aminofructose 6-phosphate <=> Iminoerythrose 4-phosphate. Aminofructose 6-phosphate + D-Ribose 5-phosphate <=> Iminoerythrose 4-phosphate + Sedoheptulose 7-phosphate (R06590, EC 2.2.1.1). Catalysed by transketolase: I858_013640.
  4,4'-Diaponeurosporene <=> 4,4'-Diaponeurosporenic acid. 4,4'-Diaponeurosporene + 3 Reduced acceptor + 3 Oxygen <=> 4,4'-Diaponeurosporenic acid + 3 Acceptor + 4 H2O (R07654). Catalysed by diapolycopene oxygenase: I858_004200, I858_009375.
  4,4'-Diaponeurosporene <=> 4,4'-Diapolycopene. 4,4'-Diaponeurosporene + FAD <=> 4,4'-Diapolycopene + FADH2 (R09746, EC 1.3.8.2). Catalysed by 4,4'-diapophytoene desaturase: I858_009360.
  4,4'-Diapolycopene <=> 4,4'-Diapolycopenedial. 4,4'-Diapolycopene + 4 Reduced acceptor + 4 Oxygen <=> 4,4'-Diapolycopenedial + 4 Acceptor + 6 H2O (R09671, EC 1.14.99.44). Catalysed by diapolycopene oxygenase: I858_004200, I858_009375.
  AMP <=> ADP. ATP + AMP <=> 2 ADP (R00127, EC 2.7.4.3). Catalysed by adenylate kinase: I858_007090.
  IMP <=> 1-(5'-Phosphoribosyl)-5-formamido-4-imidazolecarboxamide. IMP + H2O <=> 1-(5'-Phosphoribosyl)-5-formamido-4-imidazolecarboxamide (R01127, EC 3.5.4.10). Catalysed by phosphoribosylaminoimidazolecarboxamide formyltransferase / IMP cyclohydrolase: I858_003410.
  IMP <=> Xanthosine 5'-phosphate. IMP + NAD+ + H2O <=> Xanthosine 5'-phosphate + NADH + H+ (R01130, EC 1.1.1.205). Catalysed by IMP dehydrogenase: I858_007770.
  Xanthosine 5'-phosphate <=> Xanthine. Xanthosine 5'-phosphate + Diphosphate <=> Xanthine + 5-Phospho-alpha-D-ribose 1-diphosphate (R02142, EC 2.4.2.22, 2.4.2.8). Catalysed by hypoxanthine phosphoribosyltransferase: I858_007525; xanthine phosphoribosyltransferase: I858_006190.
  Xanthosine 5'-phosphate <=> Xanthosine. Xanthosine 5'-phosphate + H2O <=> Xanthosine + Orthophosphate (R02719, EC 3.1.3.5). Catalysed by 5'-nucleotidase: I858_002265.
  Xanthosine <=> Xanthine. Xanthosine + Orthophosphate <=> Xanthine + alpha-D-Ribose 1-phosphate (R02297, EC 2.4.2.1). Catalysed by purine-nucleoside phosphorylase: I858_014300, I858_014655.
  L-Asparagine <=> L-Aspartate. L-Asparagine + H2O <=> L-Aspartate + Ammonia (R00485, EC 3.5.1.1). Catalysed by L-asparaginase: I858_013890.
  Ethanol <=> Acetaldehyde. Ethanol + NAD+ <=> Acetaldehyde + NADH + H+ (R00754, EC 1.1.1.1). Catalysed by S-(hydroxymethyl)glutathione dehydrogenase / alcohol dehydrogenase: I858_010275, I858_014340.
  5-Phosphoribosylamine <=> 5-Phospho-alpha-D-ribose 1-diphosphate. 5-Phosphoribosylamine + Diphosphate + L-Glutamate <=> L-Glutamine + 5-Phospho-alpha-D-ribose 1-diphosphate + H2O (R01072, EC 2.4.2.14). Catalysed by amidophosphoribosyltransferase: I858_003425.
  L-Leucine <=> 4-Methyl-2-oxopentanoate. L-Leucine + H2O + NAD+ <=> 4-Methyl-2-oxopentanoate + Ammonia + NADH + H+ (R01088, EC 1.4.1.9). Catalysed by leucine dehydrogenase: I858_015435.
  L-Leucine <=> 4-Methyl-2-oxopentanoate. L-Leucine + 2-Oxoglutarate <=> 4-Methyl-2-oxopentanoate + L-Glutamate (R01090, EC 2.6.1.42). Catalysed by branched-chain amino acid aminotransferase: I858_007245, I858_008110.
  Butanoyl-CoA <=> Crotonoyl-CoA. Butanoyl-CoA + FAD <=> FADH2 + Crotonoyl-CoA (R01175, EC 1.3.8.1, 1.3.8.7). Catalysed by butyryl-CoA dehydrogenase: I858_010665; acyl-CoA dehydrogenase: I858_005530, I858_009900, I858_009925.
  beta-D-Glucose <=> beta-D-Glucose 6-phosphate. ATP + beta-D-Glucose <=> ADP + beta-D-Glucose 6-phosphate (R01600, EC 2.7.1.2). Catalysed by glucokinase: I858_004800.
  Apo-[acyl-carrier protein] <=> Acyl-carrier protein. CoA + Apo-[acyl-carrier protein] <=> Adenosine 3',5'-bisphosphate + Acyl-carrier protein (R01625, EC 2.7.8.7). Catalysed by holo-[acyl-carrier protein] synthase: I858_005220.
  alpha-D-Glucose <=> alpha-D-Glucose 6-phosphate. ATP + alpha-D-Glucose <=> ADP + alpha-D-Glucose 6-phosphate (R01786, EC 2.7.1.2). Catalysed by glucokinase: I858_004800.
  N6-Acetyl-LL-2,6-diaminoheptanedioate <=> LL-2,6-Diaminoheptanedioate. N6-Acetyl-LL-2,6-diaminoheptanedioate + H2O <=> Acetate + LL-2,6-Diaminoheptanedioate (R02733, EC 3.5.1.47). Catalysed by N-acetyldiaminopimelate deacetylase: I858_012580.
  (R,R)-Butane-2,3-diol <=> (R)-Acetoin. (R,R)-Butane-2,3-diol + NAD+ <=> (R)-Acetoin + NADH + H+ (R02946, EC 1.1.1.4). Catalysed by (R,R)-butanediol dehydrogenase / meso-butanediol dehydrogenase / diacetyl reductase: I858_011285.
  (S)-3-Hydroxybutanoyl-CoA <=> Crotonoyl-CoA. (S)-3-Hydroxybutanoyl-CoA <=> Crotonoyl-CoA + H2O (R03026, EC 4.2.1.150). Catalysed by short-chain-enoyl-CoA hydratase: I858_002610, I858_009840.
  (S)-2-Methylbutanoyl-CoA <=> 2-Methylbut-2-enoyl-CoA. (S)-2-Methylbutanoyl-CoA + Acceptor <=> 2-Methylbut-2-enoyl-CoA + Reduced acceptor (R03172, EC 1.3.8.1, 1.3.8.7). Catalysed by butyryl-CoA dehydrogenase: I858_010665; acyl-CoA dehydrogenase: I858_005530, I858_009900, I858_009925.
  Links (S)-2-Methylbutanoyl-CoA and CoA. (S)-2-Methylbutanoyl-CoA + Enzyme N6-(dihydrolipoyl)lysine <=> CoA + [Dihydrolipoyllysine-residue (2-methylpropanoyl)transferase] S-(2-methylbutanoyl)dihydrolipoyllysine (R03174, EC 2.3.1.168). Catalysed by 2-oxoisovalerate dehydrogenase E2 component (dihydrolipoyl transacylase): I858_015460.
  5-Phosphoribosylamine <=> 5'-Phosphoribosylglycinamide. ATP + 5-Phosphoribosylamine + Glycine <=> ADP + Orthophosphate + 5'-Phosphoribosylglycinamide (R04144, EC 6.3.4.13). Catalysed by phosphoribosylamine---glycine ligase: I858_003405.
  5'-Phosphoribosylglycinamide <=> 5'-Phosphoribosyl-N-formylglycinamide. 10-Formyltetrahydrofolate + 5'-Phosphoribosylglycinamide <=> Tetrahydrofolate + 5'-Phosphoribosyl-N-formylglycinamide (R04325, EC 2.1.2.2). Catalysed by phosphoribosylglycinamide formyltransferase 1: I858_003415.
  5'-Phosphoribosyl-N-formylglycinamide <=> 2-(Formamido)-N1-(5'-phosphoribosyl)acetamidine. ATP + 5'-Phosphoribosyl-N-formylglycinamide + L-Glutamine + H2O <=> ADP + Orthophosphate + 2-(Formamido)-N1-(5'-phosphoribosyl)acetamidine + L-Glutamate (R04463, EC 6.3.5.3). Catalysed by phosphoribosylformylglycinamidine synthase subunit PurS: I858_003440; phosphoribosylformylglycinamidine synthase subunit PurQ / glutaminase: I858_003435; phosphoribosylformylglycinamidine synthase subunit PurL: I858_003430.
  2-(Formamido)-N1-(5'-phosphoribosyl)acetamidine <=> Aminoimidazole ribotide. ATP + 2-(Formamido)-N1-(5'-phosphoribosyl)acetamidine <=> ADP + Orthophosphate + Aminoimidazole ribotide (R04208, EC 6.3.3.1). Catalysed by phosphoribosylformylglycinamidine cyclo-ligase: I858_003420.
  Aminoimidazole ribotide <=> 5-Carboxyamino-1-(5-phospho-D-ribosyl)imidazole. ATP + Aminoimidazole ribotide + HCO3- <=> ADP + Orthophosphate + 5-Carboxyamino-1-(5-phospho-D-ribosyl)imidazole (R07404, EC 6.3.4.18). Catalysed by 5-(carboxyamino)imidazole ribonucleotide synthase: I858_003455.
  5-Carboxyamino-1-(5-phospho-D-ribosyl)imidazole <=> 1-(5-Phospho-D-ribosyl)-5-amino-4-imidazolecarboxylate (R07405, EC 5.4.99.18). Catalysed by 5-(carboxyamino)imidazole ribonucleotide mutase: I858_003460.
  1-(5-Phospho-D-ribosyl)-5-amino-4-imidazolecarboxylate <=> 1-(5'-Phosphoribosyl)-5-amino-4-(N-succinocarboxamide)-imidazole. ATP + 1-(5-Phospho-D-ribosyl)-5-amino-4-imidazolecarboxylate + L-Aspartate <=> ADP + Orthophosphate + 1-(5'-Phosphoribosyl)-5-amino-4-(N-succinocarboxamide)-imidazole (R04591, EC 6.3.2.6). Catalysed by phosphoribosylaminoimidazole-succinocarboxamide synthase: I858_003445.
  1-(5'-Phosphoribosyl)-5-amino-4-(N-succinocarboxamide)-imidazole <=> 1-(5'-Phosphoribosyl)-5-amino-4-imidazolecarboxamide. 1-(5'-Phosphoribosyl)-5-amino-4-(N-succinocarboxamide)-imidazole <=> Fumarate + 1-(5'-Phosphoribosyl)-5-amino-4-imidazolecarboxamide (R04559, EC 4.3.2.2). Catalysed by adenylosuccinate lyase: I858_003450.
  1-(5'-Phosphoribosyl)-5-amino-4-imidazolecarboxamide <=> 1-(5'-Phosphoribosyl)-5-formamido-4-imidazolecarboxamide. 10-Formyltetrahydrofolate + 1-(5'-Phosphoribosyl)-5-amino-4-imidazolecarboxamide <=> Tetrahydrofolate + 1-(5'-Phosphoribosyl)-5-formamido-4-imidazolecarboxamide (R04560, EC 2.1.2.3). Catalysed by phosphoribosylaminoimidazolecarboxamide formyltransferase / IMP cyclohydrolase: I858_003410.
  N6-Acetyl-LL-2,6-diaminoheptanedioate <=> N-Acetyl-L-2-amino-6-oxopimelate. N6-Acetyl-LL-2,6-diaminoheptanedioate + 2-Oxoglutarate <=> N-Acetyl-L-2-amino-6-oxopimelate + L-Glutamate (R04467, EC 2.6.1.-). Catalysed by aminotransferase: I858_011935.
  2-Octaprenyl-6-methoxy-1,4-benzoquinone <=> 2-Octaprenyl-3-methyl-6-methoxy-1,4-benzoquinone. 2-Octaprenyl-6-methoxy-1,4-benzoquinone + S-Adenosyl-L-methionine <=> 2-Octaprenyl-3-methyl-6-methoxy-1,4-benzoquinone + S-Adenosyl-L-homocysteine (R04990). Catalysed by demethylmenaquinone methyltransferase / 2-methoxy-6-polyprenyl-1,4-benzoquinol methylase: I858_013960.
  meso-2,3-Butanediol <=> (S)-Acetoin. meso-2,3-Butanediol + NAD+ <=> (S)-Acetoin + NADH + H+ (R10504, EC 1.1.1.-). Catalysed by (R,R)-butanediol dehydrogenase / meso-butanediol dehydrogenase / diacetyl reductase: I858_011285.
  UDP-glucose <=> D-Glucose 1-phosphate. UTP + D-Glucose 1-phosphate <=> Diphosphate + UDP-glucose (R00289, EC 2.7.7.9). Catalysed by UTP--glucose-1-phosphate uridylyltransferase: I858_011480, I858_011605.
  D-Fructose <=> D-Fructose 6-phosphate. ATP + D-Fructose <=> ADP + D-Fructose 6-phosphate (R00760, EC 2.7.1.4). Catalysed by fructokinase: I858_009545.
  Sucrose 6'-phosphate <=> Sucrose. Sucrose 6'-phosphate + H2O <=> Sucrose + Orthophosphate (R00805, EC 3.1.3.24). Catalysed by sucrose-6-phosphatase: I858_005325.
  Sucrose <=> D-Fructose. Sucrose + H2O <=> D-Fructose + D-Glucose (R00801, EC 3.2.1.20). Catalysed by alpha-glucosidase: I858_003585, I858_003880, I858_004775.
  (S)-3-Methyl-2-oxopentanoic acid + Enzyme N6-(lipoyl)lysine <=> [Dihydrolipoyllysine-residue (2-methylpropanoyl)transferase] S-(2-methylbutanoyl)dihydrolipoyllysine + CO2 (R04225, EC 1.2.4.4). Catalysed by 2-oxoisovalerate dehydrogenase E1 component subunit alpha: I858_015450; 2-oxoisovalerate dehydrogenase E1 component subunit beta: I858_015455.
  Enzyme N6-(dihydrolipoyl)lysine + NAD+ <=> Enzyme N6-(lipoyl)lysine + NADH + H+ (R07618, EC 1.8.1.4). Catalysed by dihydrolipoyl dehydrogenase: I858_012705, I858_015445.

[Other genes on the map]
  I858_013215: phosphate acyltransferase [K03621; EC 2.3.1.274]

[Modules complete in this genome]
  Valine/isoleucine biosynthesis, pyruvate => valine / 2-oxobutanoate => isoleucine (M00019)
  Cysteine biosynthesis, serine => cysteine (M00021)
  Shikimate pathway, phosphoenolpyruvate + erythrose-4P => chorismate (M00022)
  C10-C20 isoprenoid biosynthesis, bacteria (M00364)
  Histidine biosynthesis, PRPP => histidine (M00026)
  Menaquinone biosynthesis, chorismate (+ polyprenyl-PP) => menaquinol (M00116)
  Pantothenate biosynthesis, valine/L-aspartate => pantothenate (M00119)
  Threonine biosynthesis, aspartate => homoserine => threonine (M00018)
  C5 isoprenoid biosynthesis, non-mevalonate pathway (M00096)
  Leucine biosynthesis, 2-oxoisovalerate => 2-oxoisocaproate (M00432)
  dTDP-L-Rha biosynthesis, Glc-1P => dTDP-L-Rha (M00793)
